Path2Models BMID000000142065: genome-scale metabolic model of Lactobacillus fermentum (strain CECT 5716)
Generated automatically from KEGG and MetaCyc with the SuBliMinaL Toolbox for the Path2Models project (PMID 24180668). The file also holds 630 placeholder transport steps without genes, one for each metabolite, which are not listed.

The model has 506 reactions, 1206 metabolites and 280 genes. Metabolites by compartment: intracellular 589, extracellular 584, biomass 33.
The model assigns no subsystems; reactions are grouped by the KEGG pathway of their KEGG reaction, so a group may be only a fragment of its pathway. Arrows are two-way because the pipeline did not curate directions.

Subsystems (reactions, genes):
- Purine metabolism: 43, 34
- Fatty acid biosynthesis: 41, 9
- Glycolysis / Gluconeogenesis: 29, 22
- Pyrimidine metabolism: 26, 24
- Arginine and proline metabolism: 25, 15
- Aminoacyl-tRNA biosynthesis: 23, 21
- Amino sugar and nucleotide sugar metabolism: 22, 19
- Alanine, aspartate and glutamate metabolism: 22, 19
- Pyruvate metabolism: 20, 21
- Galactose metabolism: 20, 10
- Cysteine and methionine metabolism: 18, 16
- Butanoate metabolism: 16, 14
- Nitrogen metabolism: 16, 9
- Valine, leucine and isoleucine biosynthesis: 16, 4
- Glycine, serine and threonine metabolism: 15, 13
- Pentose phosphate pathway: 14, 14
- Terpenoid backbone biosynthesis: 14, 11
- Citrate cycle (TCA cycle): 13, 7
- Carbon fixation pathways in prokaryotes: 13, 17
- Starch and sucrose metabolism: 12, 10
- Valine, leucine and isoleucine degradation: 12, 7
- Reactions with no subsystem: 12, 16
- One carbon pool by folate: 12, 7
- Peptidoglycan biosynthesis: 12, 11
- Methane metabolism: 11, 13
- Lysine biosynthesis: 11, 16
- Phenylalanine, tyrosine and tryptophan biosynthesis: 10, 3
- Biotin metabolism: 10, 5
- Tyrosine metabolism: 9, 8
- Pantothenate and CoA biosynthesis: 9, 6
- Ubiquinone and other terpenoid-quinone biosynthesis: 8, 6
- Phenylalanine metabolism: 8, 5
- Vitamin B6 metabolism: 8, 3
- Carbon fixation in photosynthetic organisms: 7, 5
- Glutathione metabolism: 7, 8
- Propanoate metabolism: 7, 9
- Glycerophospholipid metabolism: 7, 5
- Folate biosynthesis: 7, 5
- Fructose and mannose metabolism: 6, 7
- Histidine metabolism: 6, 6
- Selenocompound metabolism: 6, 8
- Glycerolipid metabolism: 6, 4
- Thiamine metabolism: 6, 7
- Pentose and glucuronate interconversions: 5, 5
- Biosynthesis of unsaturated fatty acids: 5, 5
- Glyoxylate and dicarboxylate metabolism: 5, 4
- C5-Branched dibasic acid metabolism: 5, 4
- D-Glutamine and D-glutamate metabolism: 5, 5
- Streptomycin biosynthesis: 5, 6
- Fatty acid degradation: 4, 5
- Xylene degradation: 4, 2
- Lysine degradation: 3, 3
- Benzoate degradation: 3, 3
- Tryptophan metabolism: 3, 3
- Cyanoamino acid metabolism: 3, 4
- Glucosinolate biosynthesis: 3, 1
- Taurine and hypotaurine metabolism: 3, 4
- D-Alanine metabolism: 3, 3
- Polyketide sugar unit biosynthesis: 3, 4
- Nicotinate and nicotinamide metabolism: 3, 3
- Porphyrin and chlorophyll metabolism: 3, 2
- Synthesis and degradation of ketone bodies: 2, 2
- Sulfur metabolism: 2, 4
- Novobiocin biosynthesis: 2, 2
- Isoquinoline alkaloid biosynthesis: 2, 1
- Tropane, piperidine and pyridine alkaloid biosynthesis: 2, 1
- Styrene degradation: 2, 1
- Caprolactam degradation: 2, 2
- Chloroalkane and chloroalkene degradation: 2, 3
- Naphthalene degradation: 2, 3
- beta-Alanine metabolism: 2, 1
- Riboflavin metabolism: 2, 1
- Lipoic acid metabolism: 2, 3
- Primary bile acid biosynthesis: 2, 2
- Retinol metabolism: 2, 2
- Inositol phosphate metabolism: 1, 1
- Fatty acid elongation: 1, 1
- Dioxin degradation: 1, 1
- Butirosin and neomycin biosynthesis: 1, 1
- Biosynthesis of vancomycin group antibiotics: 1, 2
- Tetracycline biosynthesis: 1, 3
- Aflatoxin biosynthesis: 1, 3
- Toluene degradation: 1, 1
- Zeatin biosynthesis: 1, 1
- Biosynthesis of ansamycins: 1, 1
- Aminobenzoate degradation: 1, 1

Biomass reaction BIOMASS_REACTION: glycine + L-tyrosine zwitterion + L-aspartate(1-) + L-lysinium(1+) + L-threonine zwitterion + L-isoleucine zwitterion + L-leucine zwitterion + L-valine zwitterion + L-argininium(1+) + L-asparagine zwitterion + glutamate(1-) + L-glutamine zwitterion + L-proline + L-histidine zwitterion + L-alanine zwitterion + L-serine + L-cysteine zwitterion + L-methionine zwitterion + L-phenylalanine + L-tryptophan zwitterion + AMP + GMP(3-) + CMP + UMP(2-) + dAMP + dGMP(2-) + dCMP(2-) + dTMP + glycogen + ATP => ADP + phosphate + biomass